One subsystem of Microcystis_aeruginosa_PCC_9808_net_KBase_model (jackmeersman/ComputationalBiologyResearch), a genome-scale metabolic model of Microcystis aeruginosa PCC 9808: 12 reactions and 17 genes.
The model file names no subsystems; reactions are grouped by the subsystem or pathway that their identifiers have in BiGG, VMH, KEGG or MetaCyc, so a group may be only a fragment of its pathway.

1. CDP-3,6-dideoxy-D-glucose 2-epimerase, EC 5.1.3.10
   CDPparatose <=> CDPtyvelose  (cytosol_0)
   Genes: kb|g.24955.CDS.5223

2. N-Acetyl-D-glucosamine-6-phosphate amidohydrolase, EC 3.5.1.25
   H2O + N-Acetyl-D-glucosamine 6-phosphate <=> Acetate + D-Glucosamine phosphate  (cytosol_0)
   Genes: kb|g.24955.CDS.2889

3. D-Glucosamine 1-phosphate 1,6-phosphomutase, EC 5.4.2.10
   D-Glucosamine1-phosphate <=> D-Glucosamine phosphate  (cytosol_0)
   Genes: kb|g.24955.CDS.4261 or kb|g.24955.CDS.2700 or kb|g.24955.CDS.4498 or kb|g.24955.CDS.277 or kb|g.24955.CDS.4882

4. N-Acetyl-D-glucosamine 6-phosphate 2-epimerase, EC 5.1.3.9
   N-Acetyl-D-glucosamine 6-phosphate <=> N-Acetylmannosamine 6-phosphate  (cytosol_0)
   Genes: kb|g.24955.CDS.4930

5. UDP-N-acetylmuramate:NADP+ oxidoreductase, EC 1.1.1.158, 1.3.1.98
   NADP + UDP-MurNAc <=> NADPH + H+ + UDP-N-acetylglucosamine enolpyruvate  (cytosol_0)
   Genes: kb|g.24955.CDS.978

6. Phosphoenolpyruvate UDP N acetyl D glucosamine 1 carboxyvinyl transferase, EC 2.5.1.7
   UDP-N-acetylglucosamine + Phosphoenolpyruvate <=> Phosphate + UDP-N-acetylglucosamine enolpyruvate  (cytosol_0)
   Genes: kb|g.24955.CDS.3770

7. chitobiose N acetylglucosaminohydrolase, EC 3.2.1.52
   H2O + Chitobiose => 2 N-Acetyl-D-glucosamine  (cytosol_0)
   Genes: kb|g.24955.CDS.1927

8. Acetyl-CoA:D-glucosamine-1-phosphate N-acetyltransferase, EC 2.3.1.157
   Acetyl-CoA + D-Glucosamine1-phosphate => CoA + H+ + N-Acetyl-D-glucosamine1-phosphate  (cytosol_0)
   Genes: (kb|g.24955.CDS.3059) and (kb|g.24955.CDS.3059)

9. UTP:N-acetyl-alpha-D-glucosamine-1-phosphate uridylyltransferase, EC 2.7.7.23
   UTP + N-Acetyl-D-glucosamine1-phosphate <=> PPi + UDP-N-acetylglucosamine  (cytosol_0)
   Genes: ((kb|g.24955.CDS.3059) and (kb|g.24955.CDS.3059)) or ((kb|g.24955.CDS.2092))

10. UDP-N-acetyl-D-glucosamine 2-epimerase, EC 3.2.1.183, 5.1.3.14
   H2O + UDP-N-acetylglucosamine => UDP + N-Acetyl-D-mannosamine  (cytosol_0)
   Genes: kb|g.24955.CDS.5223

11. UDP-N-acetyl-D-glucosamine 4-epimerase, EC 5.1.3.2, 5.1.3.7
   UDP-N-acetylglucosamine <=> UDP-N-acetyl-D-galactosamine  (cytosol_0)
   Genes: kb|g.24955.CDS.158 or kb|g.24955.CDS.2522 or kb|g.24955.CDS.3807 or kb|g.24955.CDS.4263

12. UDP-N-acetyl-D-glucosamine 2-epimerase, EC 5.1.3.14
   UDP-N-acetylglucosamine <=> UDP-N-acetyl-D-mannosamine  (cytosol_0)
   Genes: kb|g.24955.CDS.5223

Genes: kb|g.24955.CDS.5223, kb|g.24955.CDS.158, kb|g.24955.CDS.2522, kb|g.24955.CDS.3807, kb|g.24955.CDS.4263, kb|g.24955.CDS.2889, kb|g.24955.CDS.4930, kb|g.24955.CDS.978, kb|g.24955.CDS.3770, kb|g.24955.CDS.1927, kb|g.24955.CDS.3059, kb|g.24955.CDS.4261, kb|g.24955.CDS.2700, kb|g.24955.CDS.4498, kb|g.24955.CDS.277, kb|g.24955.CDS.4882, kb|g.24955.CDS.2092

Subsystem: Amino sugar and nucleotide sugar metabolism